outputA (diCenzo-GC/Tn-Core): Glyoxylate and dicarboxylate metabolism
Organism: an organism or community that the file does not name
7 reactions and 5 genes.
The model file names no subsystems; reactions are grouped by the subsystem or pathway that their identifiers have in BiGG, VMH, KEGG or MetaCyc, so a group may be only a fragment of its pathway.

reaction | equation | compartment | EC | gene rule | PMID
Formate:NAD+ oxidoreductase | NAD + Formate -> CO2 + NADH | cytosol | 1.17.1.9, 1.2.1.2 | sma0007 | -
3 Hydroxybutanoyl CoA NADP oxidoreductase | NADP + (R)-3-Hydroxybutanoyl-CoA <-> H+ + NADPH + Acetoacetyl-CoA | cytosol | 1.1.1.36 | smc03878 | -
hydrogen-peroxide:hydrogen-peroxide oxidoreductase | 2 H2O2 -> 2 H2O + O2 | cytosol | 1.11.1.21, 1.11.1.6 | smc00819 | -
glycolaldehyde:NAD+ oxidoreductase | H2O + NAD + Glycolaldehyde -> 2 H+ + NADH + Glycolate | cytosol | 1.2.1.21 | unknown gene | -
Glycolate:NAD+ oxidoreductase | NAD + Glycolate <-> H+ + NADH + Glyoxalate | cytosol | 1.1.1.26, 1.1.1.29, 1.1.99.14 | smc02849 and (smc02849) | -
Glycolate:NADP+ oxidoreductase | NADP + Glycolate <-> H+ + NADPH + Glyoxalate | cytosol | 1.1.1.26, 1.1.1.79 | smc02849 and (smc02849) | -
glycine synthase | Glycine + NAD + Tetrahydrofolate <-> CO2 + NADH + NH3 + 5-10-Methylenetetrahydrofolate | cytosol | 1.4.4.2, 1.8.1.4, 2.1.2.10 | sma2145 | -